AGORA2 Bacillus subtilis subsp subtilis str JH642: Fatty acid synthesis
Organism: Bacillus subtilis subsp subtilis str JH642
144 reactions and 15 genes.

1. 2-methylpropionyl-ACPmalonyl-[acyl-carrier-protein] C-acyltransferase (decarboxylating) (3OAS2M3), EC 2.3.1.41
   2-methylpropionyl-ACP,isobutyryl-ACP + H+ + Malonyl-[acyl-carrier protein] => 4-methyl-3-oxo-pentanoyl-ACP + acyl carrier protein + CO2  (cytosol)
   Genes: JH642_RS06290 and JH642_RS06295
   MetaNetX MNXR47568

2. 4-methyl-3-oxo-pentanoyl-ACPNADP+ oxidoreductase (3OAR4M5), EC 1.1.1.100
   4-methyl-3-oxo-pentanoyl-ACP + H+ + NADPH <=> 4-methyl-3-hydroxy-pentanoyl-ACP + NADP+  (cytosol)
   Genes: JH642_RS20350 or JH642_RS15930 or JH642_RS10160 or JH642_RS08780
   MetaNetX MNXR27684

3. 3-methylbutanoyl-ACPmalonyl-[acyl-carrier-protein] C-acyltransferase (decarboxylating) (3OAS3M4), EC 2.3.1.41
   3-methylbutanoyl-ACP,isovaleryl-ACP + H+ + Malonyl-[acyl-carrier protein] => 5-methyl-3-oxo-hexanoyl-ACP + acyl carrier protein + CO2  (cytosol)
   Genes: JH642_RS06295 and JH642_RS06290
   MetaNetX MNXR47561

4. 5-methyl-3-oxo-hexanoyl-ACPNADP+ oxidoreductase (3OAR5M6), EC 1.1.1.100
   5-methyl-3-oxo-hexanoyl-ACP + H+ + NADPH <=> 5-methyl-3-hydroxy-hexanoyl-ACP + NADP+  (cytosol)
   Genes: JH642_RS20350 or JH642_RS15930 or JH642_RS10160 or JH642_RS08780
   MetaNetX MNXR27659

5. 5-methyl-3-hydroxy-hexanoyl-ACP hydro-lyase (3HAD5M6), EC 4.2.1.59
   5-methyl-3-hydroxy-hexanoyl-ACP => 5-methyl-trans-hex-2-enoyl-ACP + H2O  (cytosol)
   MetaNetX MNXR27660

6. 5mthex2eACP[c][e]:nad[c]P+ oxidoreductase (A-specific) (EAR5M6), EC 1.3.1.10
   5-methyl-trans-hex-2-enoyl-ACP + H+ + NADPH => 5-methyl-hexanoyl-ACP + NADP+  (cytosol)
   Genes: JH642_RS04785
   MetaNetX MNXR27661

7. 5-methyl-hexanoyl-ACPmalonyl-[acyl-carrier-protein] C-acyltransferase (decarboxylating) (3OAS5M6), EC 2.3.1.41
   5-methyl-hexanoyl-ACP + H+ + Malonyl-[acyl-carrier protein] => 7-methyl-3-oxo-octanoyl-ACP + acyl carrier protein + CO2  (cytosol)
   Genes: JH642_RS06295 and JH642_RS06290
   MetaNetX MNXR47562

8. 7-methyl-3-oxo-octanoyl-ACPNADP+ oxidoreductase (3OAR7M8), EC 1.1.1.100
   7-methyl-3-oxo-octanoyl-ACP + H+ + NADPH <=> 7-methyl-3-hydroxy-octanoyl-ACP + NADP+  (cytosol)
   Genes: JH642_RS08780 or JH642_RS15930 or JH642_RS10160 or JH642_RS20350
   MetaNetX MNXR27663

9. 7-methyl-3-hydroxy-octanoyl-ACP hydro-lyase (3HAD7M8), EC 4.2.1.59
   7-methyl-3-hydroxy-octanoyl-ACP => 7-methyl-trans-oct-2-enoyl-ACP + H2O  (cytosol)
   MetaNetX MNXR27664

10. 7mtoct2eACP[c][e]:nad[c]P+ oxidoreductase (A-specific) (EAR7M8), EC 1.3.1.10
   7-methyl-trans-oct-2-enoyl-ACP + H+ + NADPH => 7-methyl-octanoyl-ACP + NADP+  (cytosol)
   Genes: JH642_RS04785
   MetaNetX MNXR27665

11. 7-methyl-octanoyl-ACPmalonyl-[acyl-carrier-protein] C-acyltransferase (decarboxylating) (3OAS7M8), EC 2.3.1.41
   7-methyl-octanoyl-ACP + H+ + Malonyl-[acyl-carrier protein] => 9-methyl-3-oxo-decanoyl-ACP + acyl carrier protein + CO2  (cytosol)
   Genes: JH642_RS06290 and JH642_RS06295
   MetaNetX MNXR47563

12. 9-methyl-3-oxo-decanoyl-ACPNADP+ oxidoreductase (3OAR9M10), EC 1.1.1.100
   9-methyl-3-oxo-decanoyl-ACP + H+ + NADPH <=> 9-methyl-3-hydroxy-decanoyl-ACP + NADP+  (cytosol)
   Genes: JH642_RS10160 or JH642_RS15930 or JH642_RS08780 or JH642_RS20350
   MetaNetX MNXR27667

13. 9-methyl-3-hydroxy-decanoyl-ACP hydro-lyase (3HAD9M10), EC 4.2.1.59
   9-methyl-3-hydroxy-decanoyl-ACP => 9-methyl-trans-dec-2-enoyl-ACP + H2O  (cytosol)
   MetaNetX MNXR27668

14. 9mtdec2eACP[c][e]:nad[c]P+ oxidoreductase (A-specific (EAR9M10), EC 1.3.1.10
   9-methyl-trans-dec-2-enoyl-ACP + H+ + NADPH => 9-methyl-decanoyl-ACP + NADP+  (cytosol)
   Genes: JH642_RS04785
   MetaNetX MNXR27669

15. 9-methyl-decanoyl-ACPmalonyl-[acyl-carrier-protein] C-acyltransferase (decarboxylating) (3OAS9M10), EC 2.3.1.41
   9-methyl-decanoyl-ACP + H+ + Malonyl-[acyl-carrier protein] => 11-methyl-3-oxo-dodecanoyl-ACP + acyl carrier protein + CO2  (cytosol)
   Genes: JH642_RS06290 and JH642_RS06295
   MetaNetX MNXR47564

16. 11-methyl-3-oxo-dodecanoyl-ACPNADP+ oxidoreductase (3OAR11M12), EC 1.1.1.100
   11-methyl-3-oxo-dodecanoyl-ACP + H+ + NADPH <=> 11-methyl-3-hydroxy-dodecanoyl-ACP + NADP+  (cytosol)
   Genes: JH642_RS20350 or JH642_RS10160 or JH642_RS15930 or JH642_RS08780
   MetaNetX MNXR27671

17. 11-methyl-3-hydroxy-dodecanoyl-ACP hydro-lyase (3HAD11M12), EC 4.2.1.59
   11-methyl-3-hydroxy-dodecanoyl-ACP => 11-methyl-trans-dodec-2-enoyl-ACP + H2O  (cytosol)
   MetaNetX MNXR27672

18. 11mtddec2eACP[c][e]:nad[c]P+ oxidoreductase (A-specific) (EAR11M12), EC 1.3.1.10
   11-methyl-trans-dodec-2-enoyl-ACP + H+ + NADPH => 11-methyl-dodecanoyl-ACP + NADP+  (cytosol)
   Genes: JH642_RS04785
   MetaNetX MNXR27673

19. 11-methyl-dodecanoyl-ACPmalonyl-[acyl-carrier-protein] C-acyltransferase (decarboxylating) (3OAS11M12), EC 2.3.1.41
   11-methyl-dodecanoyl-ACP + H+ + Malonyl-[acyl-carrier protein] => 13-methyl-3-oxo-tetra-decanoyl-ACP + acyl carrier protein + CO2  (cytosol)
   Genes: JH642_RS06295 and JH642_RS06290
   MetaNetX MNXR47565

20. 13-methyl-3-oxo-tetra-decanoyl-ACPNADP+ oxidoreductase (3OAR13M14), EC 1.1.1.100
   13-methyl-3-oxo-tetra-decanoyl-ACP + H+ + NADPH <=> 13-methyl-3-hydroxy-tetra-decanoyl-ACP + NADP+  (cytosol)
   Genes: JH642_RS20350 or JH642_RS08780 or JH642_RS15930 or JH642_RS10160
   MetaNetX MNXR27675

21. 13-methyl-3-hydroxy-tetra-decanoyl-ACP hydro-lyase (3HAD13M14), EC 4.2.1.59
   13-methyl-3-hydroxy-tetra-decanoyl-ACP => 13-methyl-trans-tetra-dec-2-enoyl-ACP + H2O  (cytosol)
   MetaNetX MNXR27676

22. 13mtmrs2eACP[c][e]:nad[c]P+ oxidoreductase (A-specific) (EAR13M14), EC 1.3.1.10
   13-methyl-trans-tetra-dec-2-enoyl-ACP + H+ + NADPH => 13-methyl-tetra-decanoyl-ACP + NADP+  (cytosol)
   Genes: JH642_RS04785
   MetaNetX MNXR27677

23. 13-methyl-tetra-decanoyl-ACPmalonyl-[acyl-carrier-protein] C-acyltransferase (decarboxylating) (3OAS13M14), EC 2.3.1.41
   13-methyl-tetra-decanoyl-ACP + H+ + Malonyl-[acyl-carrier protein] => 15-methyl-3-oxo-hexa-decanoyl-ACP + acyl carrier protein + CO2  (cytosol)
   Genes: JH642_RS06290 and JH642_RS06295
   MetaNetX MNXR47566

24. 15-methyl-3-oxo-hexa-decanoyl-ACPNADP+ oxidoreductase (3OAR15M16), EC 1.1.1.100
   15-methyl-3-oxo-hexa-decanoyl-ACP + H+ + NADPH <=> 15-methyl-3-hydroxy-hexa-decanoyl-ACP + NADP+  (cytosol)
   Genes: JH642_RS20350 or JH642_RS08780 or JH642_RS15930 or JH642_RS10160
   MetaNetX MNXR27679

25. 15-methyl-3-hydroxy-hexa-decanoyl-ACP hydro-lyase (3HAD15M16), EC 4.2.1.59
   15-methyl-3-hydroxy-hexa-decanoyl-ACP => 15-methyl-trans-hexa-dec-2-enoyl-ACP + H2O  (cytosol)
   MetaNetX MNXR27680

26. 15mtpalm2eACP[c][e]:nad[c]P+ oxidoreductase (A-specific) (EAR15M16), EC 1.3.1.10
   15-methyl-trans-hexa-dec-2-enoyl-ACP + H+ + NADPH => 15-methyl-hexa-decanoyl-ACP + NADP+  (cytosol)
   Genes: JH642_RS04785
   MetaNetX MNXR27681

27. 15-methyl-trans-hexa-dec-2-enoyl-ACPNAD+ oxidoreductase (A-specific) (EAR15M16x), EC 1.3.1.9
   15-methyl-trans-hexa-dec-2-enoyl-ACP + H+ + NADH => 15-methyl-hexa-decanoyl-ACP + NAD+  (cytosol)
   Genes: JH642_RS06495
   MetaNetX MNXR27718

28. 13-methyl-trans-tetra-dec-2-enoyl-ACPNAD+ oxidoreductase (A-specific) (EAR13M14x), EC 1.3.1.9
   13-methyl-trans-tetra-dec-2-enoyl-ACP + H+ + NADH => 13-methyl-tetra-decanoyl-ACP + NAD+  (cytosol)
   Genes: JH642_RS06495
   MetaNetX MNXR27717

29. 11-methyl-trans-dodec-2-enoyl-ACPNAD+ oxidoreductase (A-specific) (EAR11M12x), EC 1.3.1.9
   11-methyl-trans-dodec-2-enoyl-ACP + H+ + NADH => 11-methyl-dodecanoyl-ACP + NAD+  (cytosol)
   Genes: JH642_RS06495
   MetaNetX MNXR27716

30. 9-methyl-trans-dec-2-enoyl-ACPNAD+ oxidoreductase (A-specific) (EAR9M10x), EC 1.3.1.9
   9-methyl-trans-dec-2-enoyl-ACP + H+ + NADH => 9-methyl-decanoyl-ACP + NAD+  (cytosol)
   Genes: JH642_RS06495
   MetaNetX MNXR27715

31. 7-methyl-trans-oct-2-enoyl-ACPNAD+ oxidoreductase (A-specific) (EAR7M8x), EC 1.3.1.9
   7-methyl-trans-oct-2-enoyl-ACP + H+ + NADH => 7-methyl-octanoyl-ACP + NAD+  (cytosol)
   Genes: JH642_RS06495
   MetaNetX MNXR27714

32. 5-methyl-trans-hex-2-enoyl-ACPNAD+ oxidoreductase (A-specific) (EAR5M6x), EC 1.3.1.9
   5-methyl-trans-hex-2-enoyl-ACP + H+ + NADH => 5-methyl-hexanoyl-ACP + NAD+  (cytosol)
   Genes: JH642_RS06495
   MetaNetX MNXR27713

33. 4-methyl-3-oxo-hexanoyl-ACPmalonyl-[acyl-carrier-protein] C-acyltransferase (decarboxylating) (3OAS4M3O6), EC 2.3.1.41
   2-methylbutanoyl-ACP,2-methylbutyryl-ACP + H+ + Malonyl-[acyl-carrier protein] => 4-methyl-3-oxo-hexanoyl-ACP + acyl carrier protein + CO2  (cytosol)
   Genes: JH642_RS06295 and JH642_RS06290
   MetaNetX MNXR47554

34. 4-methyl-3-oxo-hexanoyl-ACPNADP+ oxidoreductase (3OAR4M6), EC 1.1.1.100
   4-methyl-3-oxo-hexanoyl-ACP + H+ + NADPH <=> 4-methyl-3-hydroxy-hexanoyl-ACP + NADP+  (cytosol)
   Genes: JH642_RS20350 or JH642_RS10160 or JH642_RS15930 or JH642_RS08780
   MetaNetX MNXR27634

35. 4-methyl-3-hydroxy-hexanoyl-ACP hydro-lyase (3HAD4M6), EC 4.2.1.59
   4-methyl-3-hydroxy-hexanoyl-ACP => 4-methyl-trans-hex-2-enoyl-ACP + H2O  (cytosol)
   MetaNetX MNXR27635

36. 4mthex2eACP[c][e]:nad[c]P+ oxidoreductase (A-specific) (EAR4M6), EC 1.3.1.10
   4-methyl-trans-hex-2-enoyl-ACP + H+ + NADPH => 4-methyl-hexanoyl-ACP + NADP+  (cytosol)
   Genes: JH642_RS04785
   MetaNetX MNXR27636

37. 4-methyl-hexanoyl-ACPmalonyl-[acyl-carrier-protein] C-acyltransferase (decarboxylating) (3OAS4M6), EC 2.3.1.41
   4-methyl-hexanoyl-ACP + H+ + Malonyl-[acyl-carrier protein] => 6-methyl-3-oxo-octanoyl-ACP + acyl carrier protein + CO2  (cytosol)
   Genes: JH642_RS06295 and JH642_RS06290
   MetaNetX MNXR47555

38. 6-methyl-3-oxo-octanoyl-ACPNADP+ oxidoreductase (3OAR6M8), EC 1.1.1.100
   6-methyl-3-oxo-octanoyl-ACP + H+ + NADPH <=> 6-methyl-3-hydroxy-octanoyl-ACP + NADP+  (cytosol)
   Genes: JH642_RS20350 or JH642_RS10160 or JH642_RS15930 or JH642_RS08780
   MetaNetX MNXR27638

39. 6-methyl-3-hydroxy-octanoyl-ACP hydro-lyase (3HAD6M8), EC 4.2.1.59
   6-methyl-3-hydroxy-octanoyl-ACP => 6-methyl-trans-oct-2-enoyl-ACP + H2O  (cytosol)
   MetaNetX MNXR27639

40. 6mtoct2eACP[c][e]:nad[c]P+ oxidoreductase (A-specific) (EAR6M8), EC 1.3.1.10
   6-methyl-trans-oct-2-enoyl-ACP + H+ + NADPH => 6-methyl-octanoyl-ACP + NADP+  (cytosol)
   Genes: JH642_RS04785
   MetaNetX MNXR27640

41. 6-methyl-octanoyl-ACPmalonyl-[acyl-carrier-protein] C-acyltransferase (decarboxylating) (3OAS6M8), EC 2.3.1.41
   6-methyl-octanoyl-ACP + H+ + Malonyl-[acyl-carrier protein] => 8-methyl-3-oxo-decanoyl-ACP + acyl carrier protein + CO2  (cytosol)
   Genes: JH642_RS06295 and JH642_RS06290
   MetaNetX MNXR47556

42. 8-methyl-3-oxo-decanoyl-ACPNADP+ oxidoreductase (3OAR8M10), EC 1.1.1.100
   8-methyl-3-oxo-decanoyl-ACP + H+ + NADPH <=> 8-methyl-3-hydroxy-decanoyl-ACP + NADP+  (cytosol)
   Genes: JH642_RS20350 or JH642_RS15930 or JH642_RS10160 or JH642_RS08780
   MetaNetX MNXR27642

43. 8-methyl-3-hydroxy-decanoyl-ACP hydro-lyase (3HAD8M10), EC 4.2.1.59
   8-methyl-3-hydroxy-decanoyl-ACP => 8-methyl-trans-dec-2-enoyl-ACP + H2O  (cytosol)
   MetaNetX MNXR27643

44. 8mtdec2eACP[c][e]:nad[c]P+ oxidoreductase (A-specific) (EAR8M10), EC 1.3.1.10
   8-methyl-trans-dec-2-enoyl-ACP + H+ + NADPH => 8-methyl-decanoyl-ACP + NADP+  (cytosol)
   Genes: JH642_RS04785
   MetaNetX MNXR27644

45. 8-methyl-decanoyl-ACPmalonyl-[acyl-carrier-protein] C-acyltransferase (decarboxylating) (3OAS8M10), EC 2.3.1.41
   8-methyl-decanoyl-ACP + H+ + Malonyl-[acyl-carrier protein] => 10-methyl-3-oxo-dodecanoyl-ACP + acyl carrier protein + CO2  (cytosol)
   Genes: JH642_RS06295 and JH642_RS06290
   MetaNetX MNXR47557

46. 10-methyl-3-oxo-dodecanoyl-ACPNADP+ oxidoreductase (3OAR10M12), EC 1.1.1.100
   10-methyl-3-oxo-dodecanoyl-ACP + H+ + NADPH <=> 10-methyl-3-hydroxy-dodecanoyl-ACP + NADP+  (cytosol)
   Genes: JH642_RS15930 or JH642_RS10160 or JH642_RS08780 or JH642_RS20350
   MetaNetX MNXR27646

47. 10-methyl-3-hydroxy-dodecanoyl-ACP hydro-lyase (3HAD10M12), EC 4.2.1.59
   10-methyl-3-hydroxy-dodecanoyl-ACP => 10-methyl-trans-dodec-2-enoyl-ACP + H2O  (cytosol)
   MetaNetX MNXR27647

48. 10mtddec2eACP[c][e]:nad[c]P+ oxidoreductase (A-specific) (EAR10M12), EC 1.3.1.10
   10-methyl-trans-dodec-2-enoyl-ACP + H+ + NADPH => 10-methyl-dodecanoyl-ACP + NADP+  (cytosol)
   Genes: JH642_RS04785
   MetaNetX MNXR27648

49. 10-methyl-dodecanoyl-ACPmalonyl-[acyl-carrier-protein] C-acyltransferase (decarboxylating) (3OAS10M12), EC 2.3.1.41
   10-methyl-dodecanoyl-ACP + H+ + Malonyl-[acyl-carrier protein] => 12-methyl-3-oxo-tetra-decanoyl-ACP + acyl carrier protein + CO2  (cytosol)
   Genes: JH642_RS06290 and JH642_RS06295
   MetaNetX MNXR47558

50. 12-methyl-3-oxo-tetra-decanoyl-ACPNADP+ oxidoreductase (3OAR12M14), EC 1.1.1.100
   12-methyl-3-oxo-tetra-decanoyl-ACP + H+ + NADPH <=> 12-methyl-3-hydroxy-tetra-decanoyl-ACP + NADP+  (cytosol)
   Genes: JH642_RS10160 or JH642_RS15930 or JH642_RS08780 or JH642_RS20350
   MetaNetX MNXR27650

51. 12-methyl-3-hydroxy-tetra-decanoyl-ACP hydro-lyase (3HAD12M14), EC 4.2.1.59
   12-methyl-3-hydroxy-tetra-decanoyl-ACP => 12-methyl-trans-tetra-dec-2-enoyl-ACP + H2O  (cytosol)
   MetaNetX MNXR27651

52. 12mtmrs2eACP[c][e]:nad[c]P+ oxidoreductase (A-specific) (EAR12M14), EC 1.3.1.10
   12-methyl-trans-tetra-dec-2-enoyl-ACP + H+ + NADPH => 12-methyl-tetra-decanoyl-ACP + NADP+  (cytosol)
   Genes: JH642_RS04785
   MetaNetX MNXR27652

53. 12-methyl-tetra-decanoyl-ACPmalonyl-[acyl-carrier-protein] C-acyltransferase (decarboxylating) (3OAS12M14), EC 2.3.1.41
   12-methyl-tetra-decanoyl-ACP + H+ + Malonyl-[acyl-carrier protein] => 14-methyl-3-oxo-hexa-decanoyl-ACP + acyl carrier protein + CO2  (cytosol)
   Genes: JH642_RS06290 and JH642_RS06295
   MetaNetX MNXR47559

54. 14-methyl-3-oxo-hexa-decanoyl-ACPNADP+ oxidoreductase (3OAR14M16), EC 1.1.1.100
   14-methyl-3-oxo-hexa-decanoyl-ACP + H+ + NADPH <=> 14-methyl-3-hydroxy-hexa-decanoyl-ACP + NADP+  (cytosol)
   Genes: JH642_RS10160 or JH642_RS15930 or JH642_RS08780 or JH642_RS20350
   MetaNetX MNXR27654

55. 14-methyl-3-hydroxy-hexa-decanoyl-ACP hydro-lyase (3HAD14M16), EC 4.2.1.59
   14-methyl-3-hydroxy-hexa-decanoyl-ACP => 14-methyl-trans-hexa-dec-2-enoyl-ACP + H2O  (cytosol)
   MetaNetX MNXR27655

56. 14mtpalm2eACP[c][e]:nad[c]P+ oxidoreductase (A-specific) (EAR14M16), EC 1.3.1.10
   14-methyl-trans-hexa-dec-2-enoyl-ACP + H+ + NADPH => 14-methyl-hexa-decanoyl-ACP + NADP+  (cytosol)
   Genes: JH642_RS04785
   MetaNetX MNXR27656

57. 14-methyl-trans-hexa-dec-2-enoyl-ACPNAD+ oxidoreductase (A-specific) (EAR14M16x), EC 1.3.1.9
   14-methyl-trans-hexa-dec-2-enoyl-ACP + H+ + NADH => 14-methyl-hexa-decanoyl-ACP + NAD+  (cytosol)
   Genes: JH642_RS06495
   MetaNetX MNXR27712

58. 12-methyl-trans-tetra-dec-2-enoyl-ACPNAD+ oxidoreductase (A-specific) (EAR12M14x), EC 1.3.1.9
   12-methyl-trans-tetra-dec-2-enoyl-ACP + H+ + NADH => 12-methyl-tetra-decanoyl-ACP + NAD+  (cytosol)
   Genes: JH642_RS06495
   MetaNetX MNXR27711

59. 10-methyl-trans-dodec-2-enoyl-ACPNAD+ oxidoreductase (A-specific) (EAR10M12x), EC 1.3.1.9
   10-methyl-trans-dodec-2-enoyl-ACP + H+ + NADH => 10-methyl-dodecanoyl-ACP + NAD+  (cytosol)
   Genes: JH642_RS06495
   MetaNetX MNXR27710

60. 8-methyl-trans-dec-2-enoyl-ACPNAD+ oxidoreductase (A-specific) (EAR8M10x), EC 1.3.1.9
   8-methyl-trans-dec-2-enoyl-ACP + H+ + NADH => 8-methyl-decanoyl-ACP + NAD+  (cytosol)
   Genes: JH642_RS06495
   MetaNetX MNXR27709

61. 6-methyl-trans-oct-2-enoyl-ACPNAD+ oxidoreductase (A-specific) (EAR6M8x), EC 1.3.1.9
   6-methyl-trans-oct-2-enoyl-ACP + H+ + NADH => 6-methyl-octanoyl-ACP + NAD+  (cytosol)
   Genes: JH642_RS06495
   MetaNetX MNXR27708

62. 4-methyl-trans-hex-2-enoyl-ACPNAD+ oxidoreductase (A-specific) (EAR4M6x), EC 1.3.1.9
   4-methyl-trans-hex-2-enoyl-ACP + H+ + NADH => 4-methyl-hexanoyl-ACP + NAD+  (cytosol)
   Genes: JH642_RS06495
   MetaNetX MNXR27707

63. enoyl-[acyl-carrier-protein] reductase (NADH) (n-C10:0) (EAR100x), EC 1.3.1.9
   H+ + NADH + trans-Dec-2-enoyl-[acyl-carrier protein] => Decanoyl-ACP (n-C10:0ACP) + NAD+  (cytosol)
   Genes: JH642_RS06495
   MetaNetX MNXR68768

64. 3-oxoacyl-[acyl-carrier-protein] synthase (n-C12:0) (3OAS120), EC 2.3.1.41
   Decanoyl-ACP (n-C10:0ACP) + H+ + Malonyl-[acyl-carrier protein] => 3-Oxododecanoyl-[acyl-carrier protein] + acyl carrier protein + CO2  (cytosol)
   Genes: JH642_RS06290 and JH642_RS06295
   MetaNetX MNXR81381

65. 3-oxoacyl-[acyl-carrier-protein] reductase (n-C12:0) (3OAR120), EC 1.1.1.100
   3-Oxododecanoyl-[acyl-carrier protein] + H+ + NADPH <=> (R)-3-Hydroxydodecanoyl-[acyl-carrier protein] + NADP+  (cytosol)
   Genes: JH642_RS10160 or JH642_RS15930 or JH642_RS08780 or JH642_RS20350
   MetaNetX MNXR68184

66. enoyl-[acyl-carrier-protein] reductase (NADPH) (n-C10:0) (EAR100y), EC 1.3.1.10
   H+ + NADPH + trans-Dec-2-enoyl-[acyl-carrier protein] => Decanoyl-ACP (n-C10:0ACP) + NADP+  (cytosol)
   Genes: JH642_RS04785
   MetaNetX MNXR68769

67. 10mtundec2eACP[c][e]:nad[c]P+ oxidoreductase (A-specific) (EAR10M11), EC 1.3.1.10
   10-methyl-trans-undec-2-enoyl-ACP + H+ + NADPH => 10-methyl-undecanoyl-ACP + NADP+  (cytosol)
   Genes: JH642_RS04785
   MetaNetX MNXR27698

68. 10-methyl-undecanoyl-ACPmalonyl-[acyl-carrier-protein] C-acyltransferase (decarboxylating) (3OAS10M11), EC 2.3.1.41
   10-methyl-undecanoyl-ACP + H+ + Malonyl-[acyl-carrier protein] => 12-methyl-3-oxo-tridecanoyl-ACP + acyl carrier protein + CO2  (cytosol)
   Genes: JH642_RS06290 and JH642_RS06295
   MetaNetX MNXR47572

69. 12-methyl-3-oxo-tridecanoyl-ACPNADP+ oxidoreductase (3OAR12M13), EC 1.1.1.100
   12-methyl-3-oxo-tridecanoyl-ACP + H+ + NADPH <=> 12-methyl-3-hydroxy-tridecanoyl-ACP + NADP+  (cytosol)
   Genes: JH642_RS20350 or JH642_RS08780 or JH642_RS15930 or JH642_RS10160
   MetaNetX MNXR27700

70. 10-methyl-trans-undec-2-enoyl-ACPNAD+ oxidoreductase (A-specific) (EAR10M11x), EC 1.3.1.9
   10-methyl-trans-undec-2-enoyl-ACP + H+ + NADH => 10-methyl-undecanoyl-ACP + NAD+  (cytosol)
   Genes: JH642_RS06495
   MetaNetX MNXR27722

71. enoyl-[acyl-carrier-protein] reductase (NADH) (n-C12:0) (EAR120x), EC 1.3.1.9
   H+ + NADH + trans-Dodec-2-enoyl-[acyl-carrier protein] => Dodecanoyl-ACP (n-C12:0ACP) + NAD+  (cytosol)
   Genes: JH642_RS06495
   MetaNetX MNXR68770

72. 3-oxoacyl-[acyl-carrier-protein] synthase (n-C14:0) (3OAS140), EC 2.3.1.41
   Dodecanoyl-ACP (n-C12:0ACP) + H+ + Malonyl-[acyl-carrier protein] => 3-Oxotetradecanoyl-[acyl-carrier protein] + acyl carrier protein + CO2  (cytosol)
   Genes: JH642_RS06295 and JH642_RS06290
   MetaNetX MNXR81382

73. 3-oxoacyl-[acyl-carrier-protein] reductase (n-C14:0) (3OAR140), EC 1.1.1.100
   3-Oxotetradecanoyl-[acyl-carrier protein] + H+ + NADPH <=> (R)-3-Hydroxytetradecanoyl-[acyl-carrier protein] + NADP+  (cytosol)
   Genes: JH642_RS15930 or JH642_RS10160 or JH642_RS08780 or JH642_RS20350
   MetaNetX MNXR68185

74. enoyl-[acyl-carrier-protein] reductase (NADPH) (n-C12:0) (EAR120y), EC 1.3.1.10
   H+ + NADPH + trans-Dodec-2-enoyl-[acyl-carrier protein] => Dodecanoyl-ACP (n-C12:0ACP) + NADP+  (cytosol)
   Genes: JH642_RS04785
   MetaNetX MNXR68771

75. 12mttritec2eACP[c][e]:nad[c]P+ oxidoreductase (A-specific) (EAR12M13), EC 1.3.1.10
   12-methyl-trans-tridec-2-enoyl-ACP + H+ + NADPH => 12-methyl-tridecanoyl-ACP + NADP+  (cytosol)
   Genes: JH642_RS04785
   MetaNetX MNXR27702

76. 12-methyl-tridecanoyl-ACPmalonyl-[acyl-carrier-protein] C-acyltransferase (decarboxylating) (3OAS12M13), EC 2.3.1.41
   12-methyl-tridecanoyl-ACP + H+ + Malonyl-[acyl-carrier protein] => 14-methyl-3-oxo-pentadecanoyl-ACP + acyl carrier protein + CO2  (cytosol)
   Genes: JH642_RS06290 and JH642_RS06295
   MetaNetX MNXR47573

77. 14-methyl-3-oxo-pentadecanoyl-ACPNADP+ oxidoreductase (3OAR14M15), EC 1.1.1.100
   14-methyl-3-oxo-pentadecanoyl-ACP + H+ + NADPH <=> 14-methyl-3-hydroxy-pentadecanoyl-ACP + NADP+  (cytosol)
   Genes: JH642_RS20350 or JH642_RS08780 or JH642_RS15930 or JH642_RS10160
   MetaNetX MNXR27704

78. 12-methyl-trans-tridec-2-enoyl-ACPNAD+ oxidoreductase (A-specific) (EAR12M13x), EC 1.3.1.9
   12-methyl-trans-tridec-2-enoyl-ACP + H+ + NADH => 12-methyl-tridecanoyl-ACP + NAD+  (cytosol)
   Genes: JH642_RS06495
   MetaNetX MNXR27723

79. enoyl-[acyl-carrier-protein] reductase (NADH) (n-C14:0) (EAR140x), EC 1.3.1.9
   H+ + NADH + trans-Tetradec-2-enoyl-[acyl-carrier protein] => Myristoyl-ACP (n-C14:0ACP) + NAD+  (cytosol)
   Genes: JH642_RS06495
   MetaNetX MNXR68773

80. 3-oxoacyl-[acyl-carrier-protein] synthase (n-C16:0) (3OAS160), EC 2.3.1.41
   H+ + Malonyl-[acyl-carrier protein] + Myristoyl-ACP (n-C14:0ACP) => 3-Oxohexadecanoyl-[acyl-carrier protein] + acyl carrier protein + CO2  (cytosol)
   Genes: JH642_RS06295 and JH642_RS06290
   MetaNetX MNXR81383

81. 3-oxoacyl-[acyl-carrier-protein] reductase (n-C16:0) (3OAR160), EC 1.1.1.100
   3-Oxohexadecanoyl-[acyl-carrier protein] + H+ + NADPH <=> R-3-hydroxypalmitoyl-[acyl-carrier protein] + NADP+  (cytosol)
   Genes: JH642_RS08780 or JH642_RS15930 or JH642_RS10160 or JH642_RS20350
   MetaNetX MNXR68186

82. enoyl-[acyl-carrier-protein] reductase (NADPH) (n-C14:0) (EAR140y), EC 1.3.1.10
   H+ + NADPH + trans-Tetradec-2-enoyl-[acyl-carrier protein] => Myristoyl-ACP (n-C14:0ACP) + NADP+  (cytosol)
   Genes: JH642_RS04785
   MetaNetX MNXR68774

83. 14mtpentdec2eACP[c][e]:nad[c]P+ oxidoreductase (A-specific) (EAR14M15), EC 1.3.1.10
   14-methyl-trans-pentadec-2-enoyl-ACP + H+ + NADPH => 14-methyl-pentadecanoyl-ACP + NADP+  (cytosol)
   Genes: JH642_RS04785
   MetaNetX MNXR27706

84. 14-methyl-trans-pentadec-2-enoyl-ACPNAD+ oxidoreductase (A-specific) (EAR14M15x), EC 1.3.1.9
   14-methyl-trans-pentadec-2-enoyl-ACP + H+ + NADH => 14-methyl-pentadecanoyl-ACP + NAD+  (cytosol)
   Genes: JH642_RS06495
   MetaNetX MNXR27724

85. enoyl-[acyl-carrier-protein] reductase (NADH) (n-C16:0) (EAR160x), EC 1.3.1.9
   H+ + NADH + trans-Hexadec-2-enoyl-[acyl-carrier protein] => NAD+ + Palmitoyl-ACP (n-C16:0ACP)  (cytosol)
   Genes: JH642_RS06495
   MetaNetX MNXR74372

86. 3-oxoacyl-[acyl-carrier-protein] synthase (n-C18:0) (3OAS180), EC 2.3.1.41
   H+ + Malonyl-[acyl-carrier protein] + Palmitoyl-ACP (n-C16:0ACP) => 3-Oxooctadecanoyl-[acyl-carrier protein] + acyl carrier protein + CO2  (cytosol)
   Genes: JH642_RS06295 and JH642_RS06290
   MetaNetX MNXR79893

87. 3-oxoacyl-[acyl-carrier-protein] reductase (n-C18:0) (3OAR180), EC 1.1.1.100
   3-Oxooctadecanoyl-[acyl-carrier protein] + H+ + NADPH <=> (R)-3-Hydroxyoctadecanoyl-[acyl-carrier protein] + NADP+  (cytosol)
   Genes: JH642_RS20350 or JH642_RS08780 or JH642_RS15930 or JH642_RS10160
   MetaNetX MNXR27735

88. enoyl-[acyl-carrier-protein] reductase (NADPH) (n-C16:0) (EAR160y), EC 1.3.1.10
   H+ + NADPH + trans-Hexadec-2-enoyl-[acyl-carrier protein] => NADP+ + Palmitoyl-ACP (n-C16:0ACP)  (cytosol)
   Genes: JH642_RS04785
   MetaNetX MNXR74373

89. enoyl-[acyl-carrier-protein] reductase (NADH) (n-C18:0) (EAR180x), EC 1.3.1.9
   H+ + NADH + trans-octadec-2-enoyl-[acyl-carrier protein] => NAD+ + Octadecanoyl-ACP (n-C18:0ACP)  (cytosol)
   Genes: JH642_RS06495
   MetaNetX MNXR27738

90. enoyl-[acyl-carrier-protein] reductase (NADPH) (n-C18:0) (EAR180y), EC 1.3.1.10
   H+ + NADPH + trans-octadec-2-enoyl-[acyl-carrier protein] => NADP+ + Octadecanoyl-ACP (n-C18:0ACP)  (cytosol)
   Genes: JH642_RS04785
   MetaNetX MNXR27737

91. enoyl-[acyl-carrier-protein] reductase (NADH) (n-C4:0) (EAR40x), EC 1.3.1.9
   But-2-enoyl-[acyl-carrier protein] + H+ + NADH => Butyryl-ACP (n-C4:0ACP) + NAD+  (cytosol)
   Genes: JH642_RS06495

92. 3-oxoacyl-[acyl-carrier-protein] synthase (n-C6:0) (3OAS60), EC 2.3.1.41
   Butyryl-ACP (n-C4:0ACP) + H+ + Malonyl-[acyl-carrier protein] => 3-Oxohexanoyl-[acyl-carrier protein] + acyl carrier protein + CO2  (cytosol)
   Genes: JH642_RS06290 and JH642_RS06295
   MetaNetX MNXR81385

93. 3-oxoacyl-[acyl-carrier-protein] reductase (n-C6:0) (3OAR60), EC 1.1.1.100
   3-Oxohexanoyl-[acyl-carrier protein] + H+ + NADPH <=> (R)-3-Hydroxyhexanoyl-[acyl-carrier protein] + NADP+  (cytosol)
   Genes: JH642_RS10160 or JH642_RS15930 or JH642_RS08780 or JH642_RS20350
   MetaNetX MNXR68190

94. enoyl-[acyl-carrier-protein] reductase (NADPH) (n-C4:0) (EAR40y), EC 1.3.1.10
   But-2-enoyl-[acyl-carrier protein] + H+ + NADPH => Butyryl-ACP (n-C4:0ACP) + NADP+  (cytosol)
   Genes: JH642_RS04785
   MetaNetX MNXR1844

95. 4mtpent2eACP[c][e]:nad[c]P+ oxidoreductase (A-specific) (EAR4M5), EC 1.3.1.10
   4-methyl-trans-pent-2-enoyl-ACP + H+ + NADPH => 4-methyl-pentanoyl-ACP + NADP+  (cytosol)
   Genes: JH642_RS04785
   MetaNetX MNXR27686

96. 4-methyl-pentanoyl-ACPmalonyl-[acyl-carrier-protein] C-acyltransferase (decarboxylating) (3OAS4M5), EC 2.3.1.41
   4-methyl-pentanoyl-ACP + H+ + Malonyl-[acyl-carrier protein] => 6-methyl-3-oxo-heptanoyl-ACP + acyl carrier protein + CO2  (cytosol)
   Genes: JH642_RS06295 and JH642_RS06290
   MetaNetX MNXR47569

97. 6-methyl-3-oxo-heptanoyl-ACPNADP+ oxidoreductase (3OAR6M7), EC 1.1.1.100
   6-methyl-3-oxo-heptanoyl-ACP + H+ + NADPH <=> 6-methyl-3-hydroxy-heptanoyl-ACP + NADP+  (cytosol)
   Genes: JH642_RS08780 or JH642_RS10160 or JH642_RS15930 or JH642_RS20350
   MetaNetX MNXR27688

98. 4-methyl-trans-pent-2-enoyl-ACPNAD+ oxidoreductase (A-specific) (EAR4M5x), EC 1.3.1.9
   4-methyl-trans-pent-2-enoyl-ACP + H+ + NADH => 4-methyl-pentanoyl-ACP + NAD+  (cytosol)
   Genes: JH642_RS06495
   MetaNetX MNXR27719

99. enoyl-[acyl-carrier-protein] reductase (NADH) (n-C6:0) (EAR60x), EC 1.3.1.9
   H+ + NADH + trans-Hex-2-enoyl-[acyl-carrier protein] => Hexanoyl-ACP (n-C6:0ACP) + NAD+  (cytosol)
   Genes: JH642_RS06495
   MetaNetX MNXR68780

100. 3-oxoacyl-[acyl-carrier-protein] synthase (n-C8:0) (3OAS80), EC 2.3.1.41
   H+ + Hexanoyl-ACP (n-C6:0ACP) + Malonyl-[acyl-carrier protein] => 3-Oxooctanoyl-[acyl-carrier protein] + acyl carrier protein + CO2  (cytosol)
   Genes: JH642_RS06295 and JH642_RS06290
   MetaNetX MNXR81386

101. 3-oxoacyl-[acyl-carrier-protein] reductase (n-C8:0) (3OAR80), EC 1.1.1.100
   3-Oxooctanoyl-[acyl-carrier protein] + H+ + NADPH <=> (R)-3-Hydroxyoctanoyl-[acyl-carrier protein] + NADP+  (cytosol)
   Genes: JH642_RS08780 or JH642_RS15930 or JH642_RS10160 or JH642_RS20350
   MetaNetX MNXR68191

102. enoyl-[acyl-carrier-protein] reductase (NADPH) (n-C6:0) (EAR60y), EC 1.3.1.10
   H+ + NADPH + trans-Hex-2-enoyl-[acyl-carrier protein] => Hexanoyl-ACP (n-C6:0ACP) + NADP+  (cytosol)
   Genes: JH642_RS04785
   MetaNetX MNXR68781

103. 6mthept2eACP[c][e]:nad[c]P+ oxidoreductase (A-specific) (EAR6M7), EC 1.3.1.10
   6-methyl-trans-hept-2-enoyl-ACP + H+ + NADPH => 6-methyl-heptanoyl-ACP + NADP+  (cytosol)
   Genes: JH642_RS04785
   MetaNetX MNXR27690

104. 6-methyl-heptanoyl-ACPmalonyl-[acyl-carrier-protein] C-acyltransferase (decarboxylating) (3OAS6M7), EC 2.3.1.41
   6-methyl-heptanoyl-ACP + H+ + Malonyl-[acyl-carrier protein] => 8-methyl-3-oxo-nonanoyl-ACP + acyl carrier protein + CO2  (cytosol)
   Genes: JH642_RS06295 and JH642_RS06290
   MetaNetX MNXR47570

105. 8-methyl-3-oxo-nonanoyl-ACPNADP+ oxidoreductase (3OAR8M9), EC 1.1.1.100
   8-methyl-3-oxo-nonanoyl-ACP + H+ + NADPH <=> 8-methyl-3-hydroxy-nonanoyl-ACP + NADP+  (cytosol)
   Genes: JH642_RS08780 or JH642_RS15930 or JH642_RS10160 or JH642_RS20350
   MetaNetX MNXR27692

106. 6-methyl-trans-hept-2-enoyl-ACPNAD+ oxidoreductase (A-specific) (EAR6M7x), EC 1.3.1.9
   6-methyl-trans-hept-2-enoyl-ACP + H+ + NADH => 6-methyl-heptanoyl-ACP + NAD+  (cytosol)
   Genes: JH642_RS06495
   MetaNetX MNXR27720

107. enoyl-[acyl-carrier-protein] reductase (NADH) (n-C8:0) (EAR80x), EC 1.3.1.9
   H+ + NADH + trans-Oct-2-enoyl-[acyl-carrier protein] => NAD+ + Octanoyl-ACP (n-C8:0ACP)  (cytosol)
   Genes: JH642_RS06495
   MetaNetX MNXR68782

108. 3-oxoacyl-[acyl-carrier-protein] synthase (n-C10:0) (3OAS100), EC 2.3.1.41
   H+ + Malonyl-[acyl-carrier protein] + Octanoyl-ACP (n-C8:0ACP) => 3-Oxodecanoyl-[acyl-carrier protein] + acyl carrier protein + CO2  (cytosol)
   Genes: JH642_RS06290 and JH642_RS06295
   MetaNetX MNXR81380

109. 3-oxoacyl-[acyl-carrier-protein] reductase (n-C10:0) (3OAR100), EC 1.1.1.100
   3-Oxodecanoyl-[acyl-carrier protein] + H+ + NADPH <=> (R)-3-Hydroxydecanoyl-[acyl-carrier protein] + NADP+  (cytosol)
   Genes: JH642_RS10160 or JH642_RS15930 or JH642_RS08780 or JH642_RS20350
   MetaNetX MNXR68183

110. enoyl-[acyl-carrier-protein] reductase (NADPH) (n-C8:0) (EAR80y), EC 1.3.1.10
   H+ + NADPH + trans-Oct-2-enoyl-[acyl-carrier protein] => NADP+ + Octanoyl-ACP (n-C8:0ACP)  (cytosol)
   Genes: JH642_RS04785
   MetaNetX MNXR68783

111. 8mtnon2eACP[c][e]:nad[c]P+ oxidoreductase (A-specific) (EAR8M9), EC 1.3.1.10
   8-methyl-trans-non-2-enoyl-ACP + H+ + NADPH => 8-methyl-nonanoyl-ACP + NADP+  (cytosol)
   Genes: JH642_RS04785
   MetaNetX MNXR27694

112. 8-methyl-nonanoyl-ACPmalonyl-[acyl-carrier-protein] C-acyltransferase (decarboxylating) (3OAS8M9), EC 2.3.1.41
   8-methyl-nonanoyl-ACP + H+ + Malonyl-[acyl-carrier protein] => 10-methyl-3-oxo-undecanoyl-ACP + acyl carrier protein + CO2  (cytosol)
   Genes: JH642_RS06295 and JH642_RS06290
   MetaNetX MNXR47571

113. 10-methyl-3-oxo-undecanoyl-ACPNADP+ oxidoreductase (3OAR10M11), EC 1.1.1.100
   10-methyl-3-oxo-undecanoyl-ACP + H+ + NADPH <=> 10-methyl-3-hydroxy-undecanoyl-ACP + NADP+  (cytosol)
   Genes: JH642_RS20350 or JH642_RS15930 or JH642_RS10160 or JH642_RS08780
   MetaNetX MNXR27696

114. 8-methyl-trans-non-2-enoyl-ACPNAD+ oxidoreductase (A-specific) (EAR8M9x), EC 1.3.1.9
   8-methyl-trans-non-2-enoyl-ACP + H+ + NADH => 8-methyl-nonanoyl-ACP + NAD+  (cytosol)
   Genes: JH642_RS06495
   MetaNetX MNXR27721

115. 3-hydroxyacyl-CoA dehydratase (3-hydroxyisobutyryl-CoA) (ECOAH12), EC 4.2.1.17
   2-Methylprop-2-enoyl-CoA + H2O => (S)-3-Hydroxyisobutyryl-CoA  (cytosol)
   Genes: JH642_RS15470 or JH642_RS09425
   MetaNetX MNXR32870

116. 2-Methylprop-2-enoyl-CoA (2-Methylbut-2-enoyl-CoA) (ECOAH9), EC 4.2.1.17
   2-methylcrotonoyl-CoA(4-) + H2O <=> (2S,3S)-3-hydroxy-2-methylbutanoyl-CoA(4-)  (cytosol)
   Genes: (JH642_RS09425 or JH642_RS15470) or JH642_RS17810
   MetaNetX MNXR1873

117. 3-hydroxyacyl-CoA dehydrogenase (2-Methylacetoacetyl-CoA) (HACD9), EC 1.1.1.35
   (2S,3S)-3-hydroxy-2-methylbutanoyl-CoA(4-) + NAD+ <=> 2-methylacetoacetyl-CoA(4-) + H+ + NADH  (cytosol)
   Genes: JH642_RS17810 and JH642_RS17810
   MetaNetX MNXR2909

118. Fatty-Acid- Coenzyme A Ligase (Tetradecanoate) (FACOAL140i), EC 6.2.1.3
   ATP + CoA + tetradecanoate (n-C14:0) => AMP + Diphosphate + Tetradecanoyl-CoA (n-C14:0CoA)  (cytosol)
   Genes: JH642_RS05730 or JH642_RS05780 or JH642_RS10030 or JH642_RS15480

119. C160 Fatty Acid Activation (FACOAL160i), EC 6.2.1.3
   ATP + CoA + Hexadecanoate (n-C16:0) => AMP + Palmitoyl-CoA (n-C16:0CoA) + Diphosphate  (cytosol)
   Genes: (JH642_RS10030 or JH642_RS15480 or JH642_RS05780 or JH642_RS05730) or JH642_RS10030

120. Fatty-Acid- Coenzyme A Ligase (Hexadecenoate) (FACOAL161)
   ATP + CoA + Hexadecenoate (n-C16:1) <=> AMP + Hexadecenoyl-CoA (n-C16:1CoA) + Diphosphate  (cytosol)
   Genes: JH642_RS15480 or JH642_RS10030 or JH642_RS05780 or JH642_RS05730
   MetaNetX MNXR99156

121. C180 Fatty Acid Activation (FACOAL180i), EC 6.2.1.3
   ATP + CoA + octadecanoate (n-C18:0) => AMP + Diphosphate + Stearoyl-CoA (n-C18:0CoA)  (cytosol)
   Genes: JH642_RS05780 or JH642_RS10030 or JH642_RS15480 or JH642_RS05730

122. C181 Fatty Acid Activation (FACOAL181i), EC 6.2.1.3
   ATP + CoA + octadecenoate (n-C18:1) => AMP + Octadecenoyl-CoA (n-C18:1CoA) + Diphosphate  (cytosol)
   Genes: JH642_RS05730 or JH642_RS05780 or JH642_RS15480 or JH642_RS10030

123. fatty-acid--CoA ligase (ANTEISO15) (FACOALAI15), EC 6.2.1.3
   ATP + CoA + Fatty acid (Anteiso-C15:0) <=> fa4coa,Anteiso-C15:0 CoA Anteisopentadecanoyl-CoA + AMP + Diphosphate  (cytosol)
   Genes: JH642_RS05730 or JH642_RS05780 or JH642_RS15480 or JH642_RS10030
   MetaNetX MNXR27602

124. fatty-acid--CoA ligase (ANTEISO17) (FACOALAI17), EC 6.2.1.3
   ATP + CoA + Fatty acid (Anteiso-C17:0) <=> fa12coa,Anteiso-C17:0 CoA Anteisoheptadecanoyl-CoA + AMP + Diphosphate  (cytosol)
   Genes: JH642_RS05730 or JH642_RS05780 or JH642_RS10030 or JH642_RS15480
   MetaNetX MNXR27605

125. fatty-acid--CoA ligase (ISO14) (FACOALI14), EC 6.2.1.3
   ATP + CoA + Fatty acid (Iso-C14:0) <=> AMP + fa1coa,Iso-C14:0 CoA Isotetradecanoyl-CoA + Diphosphate  (cytosol)
   Genes: JH642_RS15480 or JH642_RS10030 or JH642_RS05780 or JH642_RS05730
   MetaNetX MNXR27601

126. fatty-acid--CoA ligase (ISO15) (FACOALI15), EC 6.2.1.3
   ATP + CoA + Fatty acid (Iso-C15:0) <=> AMP + fa3coa,Iso-C15:0 CoA Isopentadecanoyl-CoA + Diphosphate  (cytosol)
   Genes: JH642_RS05780 or JH642_RS15480 or JH642_RS10030 or JH642_RS05730
   MetaNetX MNXR27603

127. fatty-acid--CoA ligase (ISO16) (FACOALI16), EC 6.2.1.3
   ATP + CoA + Fatty acid (iso-C16:0) <=> AMP + fa6coa,Iso-C16:0 CoA Isohexadecanoyl-CoA + Diphosphate  (cytosol)
   Genes: JH642_RS05780 or JH642_RS10030 or JH642_RS15480 or JH642_RS05730
   MetaNetX MNXR27604

128. fatty-acid--CoA ligase (ISO17) (FACOALI17), EC 6.2.1.3
   ATP + CoA + Fatty acid (Iso-C17:0) <=> AMP + fa11coa, Iso-C17:0 CoA Isoheptadecanoyl-CoA + Diphosphate  (cytosol)
   Genes: JH642_RS05730 or JH642_RS15480 or JH642_RS10030 or JH642_RS05780
   MetaNetX MNXR27606

129. 3-hydroxyacyl-CoA dehydrogenase (acetoacetyl-CoA) (HACD1), EC 1.1.1.35
   Acetoacetyl-CoA + H+ + NADH <=> (S)-3-hydroxybutanoyl-CoA(4-) + NAD+  (cytosol)
   Genes: JH642_RS17810 and JH642_RS17810
   MetaNetX MNXR2899

130. 3-hydroxyacyl-CoA dehydratase (3-hydroxybutanoyl-CoA) (ECOAH1), EC 4.2.1.17
   (S)-3-hydroxybutanoyl-CoA(4-) <=> crotonoyl-CoA(4-) + H2O  (cytosol)
   Genes: JH642_RS15470 or JH642_RS09425
   MetaNetX MNXR1863

131. 3-hydroxyacyl-CoA dehydrogenase (3-oxohexanoyl-CoA) (HACD2), EC 1.1.1.35
   3-Oxohexanoyl-CoA + H+ + NADH <=> (S)-3-Hydroxyhexanoyl-CoA + NAD+  (cytosol)
   Genes: JH642_RS17810 and JH642_RS17810
   MetaNetX MNXR2901

132. 3-hydroxyacyl-CoA dehydrogenase (3-oxooctanoyl-CoA) (HACD3), EC 1.1.1.35
   3-Oxooctanoyl-CoA + H+ + NADH <=> (S)-3-Hydroxyoctanoyl-CoA + NAD+  (cytosol)
   Genes: JH642_RS17810 and JH642_RS17810
   MetaNetX MNXR2902

133. 3-hydroxyacyl-CoA dehydratase (3-hydroxyoctanoyl-CoA) (ECOAH3), EC 4.2.1.17
   (S)-3-Hydroxyoctanoyl-CoA <=> H2O + trans-Oct-2-enoyl-CoA  (cytosol)
   Genes: JH642_RS09425 or JH642_RS15470
   MetaNetX MNXR1867

134. 3-hydroxyacyl-CoA dehydrogenase (3-oxodecanoyl-CoA) (HACD4), EC 1.1.1.35
   3-Oxodecanoyl-CoA + H+ + NADH <=> (S)-3-Hydroxydecanoyl-CoA + NAD+  (cytosol)
   Genes: JH642_RS17810 and JH642_RS17810
   MetaNetX MNXR2903

135. 3-hydroxyacyl-CoA dehydratase (3-hydroxydecanoyl-CoA) (ECOAH4), EC 4.2.1.17
   (S)-3-Hydroxydecanoyl-CoA <=> trans-Dec-2-enoyl-CoA + H2O  (cytosol)
   Genes: JH642_RS15470 or JH642_RS09425
   MetaNetX MNXR1868

136. 3-hydroxyacyl-CoA dehydrogenase (3-oxododecanoyl-CoA) (HACD5), EC 1.1.1.35
   3-Oxododecanoyl-CoA + H+ + NADH <=> (S)-3-Hydroxydodecanoyl-CoA + NAD+  (cytosol)
   Genes: JH642_RS17810 and JH642_RS17810
   MetaNetX MNXR2904

137. 3-hydroxyacyl-CoA dehydratase (3-hydroxydodecanoyl-CoA) (ECOAH5), EC 4.2.1.17
   (S)-3-Hydroxydodecanoyl-CoA <=> trans-Dodec-2-enoyl-CoA + H2O  (cytosol)
   Genes: JH642_RS15470 or JH642_RS09425
   MetaNetX MNXR1869

138. 3-hydroxyacyl-CoA dehydrogenase (3-oxotetradecanoyl-CoA) (HACD6), EC 1.1.1.35
   3-Oxotetradecanoyl-CoA + H+ + NADH <=> (S)-3-Hydroxytetradecanoyl-CoA + NAD+  (cytosol)
   Genes: JH642_RS17810 and JH642_RS17810
   MetaNetX MNXR2905

139. 3-hydroxyacyl-CoA dehydratase (3-hydroxytetradecanoyl-CoA) (ECOAH6), EC 4.2.1.17
   (S)-3-Hydroxytetradecanoyl-CoA <=> H2O + trans-Tetradec-2-enoyl-CoA  (cytosol)
   Genes: JH642_RS09425 or JH642_RS15470
   MetaNetX MNXR1870

140. 3-hydroxyacyl-CoA dehydrogenase (3-oxohexadecanoyl-CoA) (HACD7), EC 1.1.1.35
   3-oxopalmitoyl-CoA(4-) + H+ + NADH <=> (S)-3-Hydroxyhexadecanoyl-CoA + NAD+  (cytosol)
   Genes: JH642_RS17810 and JH642_RS17810
   MetaNetX MNXR2906

141. 3-hydroxyacyl-CoA dehydratase (3-hydroxyhexadecanoyl-CoA) (ECOAH7), EC 4.2.1.17
   (S)-3-Hydroxyhexadecanoyl-CoA <=> H2O + trans-Hexadec-2-enoyl-CoA  (cytosol)
   Genes: JH642_RS15470 or JH642_RS09425
   MetaNetX MNXR1871

142. 3-hydroxyadipyl-CoA dehydrogenase (NADH) (HADPCOADH3), EC 1.1.1.35
   (3S)-3-Hydroxyadipyl-CoA + NAD+ => H+ + NADH + 3-Oxoadipyl-CoA  (cytosol)
   Genes: JH642_RS17810 and JH642_RS17810
   MetaNetX MNXR60328

143. beta-ketoacyl-ACP synthase (KAS14), EC 2.3.1.41
   Acetyl-ACP + H+ + Malonyl-[acyl-carrier protein] => acyl carrier protein + Acetoacetyl-ACP + CO2  (cytosol)
   Genes: JH642_RS06295 and JH642_RS06290
   MetaNetX MNXR83172

144. 3-oxoacyl-[acyl-carrier-protein] reductase (n-C4:0) (3OAR40), EC 1.1.1.100
   Acetoacetyl-ACP + H+ + NADPH <=> (3R)-3-Hydroxyacyl-[acyl-carrier protein] + NADP+  (cytosol)
   Genes: JH642_RS20350 or JH642_RS15930 or JH642_RS10160 or JH642_RS08780
   MetaNetX MNXR74285

Genes: JH642_RS10160, JH642_RS15930, JH642_RS08780, JH642_RS20350, JH642_RS06290, JH642_RS06295, JH642_RS06495, JH642_RS04785, JH642_RS15470, JH642_RS09425, JH642_RS17810, JH642_RS05730, JH642_RS05780, JH642_RS10030, JH642_RS15480